# Steroid biosynthesis - Rhodococcus sp. H-CA8f
KEGG pathway rhoh00100
Organism: Rhodococcus sp. H-CA8f (Prokaryotes > Bacteria > Actinomycetota > Rhodococcus)
The steps and any description are KEGG's general ones. This genome's genes are matched to them by orthology.
Only part of this genome's gene assignments is listed here.
Class: Metabolism > Lipid metabolism

Reactions:
- Obtusifoliol => 4alpha-Methyl-5alpha-ergosta-8,14,24(28)-trien-3beta-ol. Obtusifoliol + 3 [Reduced NADPH---hemoprotein reductase] + 3 Oxygen <=> 4alpha-Methyl-5alpha-ergosta-8,14,24(28)-trien-3beta-ol + Formate + 3 [Oxidized NADPH---hemoprotein reductase] + 4 H2O (R05731, EC 1.14.14.154). Catalysed by sterol 14alpha-demethylase: CPI83_13190.
- Lanosterol => 4,4-Dimethyl-5alpha-cholesta-8,14,24-trien-3beta-ol. Lanosterol + 3 [Reduced NADPH---hemoprotein reductase] + 3 Oxygen <=> 4,4-Dimethyl-5alpha-cholesta-8,14,24-trien-3beta-ol + Formate + 3 [Oxidized NADPH---hemoprotein reductase] + 4 H2O (R05640, EC 1.14.14.154). Catalysed by sterol 14alpha-demethylase: CPI83_13190.
- Lanosterol => 4,4-Dimethyl-5alpha-cholesta-8,14,24-trien-3beta-ol. Lanosterol + 6 Reduced ferredoxin + 6 H+ + 3 Oxygen <=> 4,4-Dimethyl-5alpha-cholesta-8,14,24-trien-3beta-ol + Formate + 6 Oxidized ferredoxin + 4 H2O (R12323, EC 1.14.15.36). Catalysed by sterol 14alpha-demethylase: CPI83_13190.
